# Microbial metabolism in diverse environments - Mangifera indica (mango) (part 2 of 2)
KEGG pathway minc01120
Organism: Mangifera indica (mango) (Eukaryotes > Plants > Eudicots > Sumac family)
Genes are placed on KEGG's reference pathway by orthology. The organism may not use every step.

Further reactions:
* 3-Phospho-D-glycerate <=> 3-Phosphonooxypyruvate. 3-Phospho-D-glycerate + NAD+ <=> 3-Phosphonooxypyruvate + NADH + H+ (R01513, EC 1.1.1.95). Catalysed by D-3-phosphoglycerate dehydrogenase / 2-oxoglutarate reductase: 123206641, 123211725, 123212434, 123212995, 123218621, 123227624, 123229333.
* D-Glyceraldehyde 3-phosphate <=> 3-Phospho-D-glycerate. D-Glyceraldehyde 3-phosphate + NADP+ + H2O <=> 3-Phospho-D-glycerate + NADPH + H+ (R01058, EC 1.2.1.9). Catalysed by glyceraldehyde-3-phosphate dehydrogenase (NADP+): 123193905, 123194275, 123200188.
* D-Fructose 6-phosphate <=> D-Fructose 1,6-bisphosphate. Diphosphate + D-Fructose 6-phosphate <=> Orthophosphate + D-Fructose 1,6-bisphosphate (R00764, EC 2.7.1.90). Catalysed by diphosphate-dependent phosphofructokinase: 123193569, 123202583, 123207592, 123218791, 123222573, 123229256.
* D-Ribose 5-phosphate <=> 5-Phospho-alpha-D-ribose 1-diphosphate. ATP + D-Ribose 5-phosphate <=> AMP + 5-Phospho-alpha-D-ribose 1-diphosphate (R01049, EC 2.7.6.1). Catalysed by ribose-phosphate pyrophosphokinase: 123217006, 123222419, 123225877.
* L-Pipecolate <=> (S)-2,3,4,5-Tetrahydropyridine-2-carboxylate. L-Pipecolate + Oxygen <=> (S)-2,3,4,5-Tetrahydropyridine-2-carboxylate + Hydrogen peroxide (R02204, EC 1.5.3.7). Catalysed by sarcosine oxidase / L-pipecolate oxidase: 123200729.
* L-2-Aminoadipate 6-semialdehyde <=> L-2-Aminoadipate. L-2-Aminoadipate 6-semialdehyde + NAD+ + H2O <=> L-2-Aminoadipate + NADH + H+ (R03102, EC 1.2.1.31). Catalysed by aldehyde dehydrogenase family 7 member A1: 123211867, 123218758.
* L-2-Aminoadipate 6-semialdehyde <=> L-2-Aminoadipate. L-2-Aminoadipate 6-semialdehyde + NADP+ + H2O <=> L-2-Aminoadipate + NADPH + H+ (R03103, EC 1.2.1.31). Catalysed by aldehyde dehydrogenase family 7 member A1: 123211867, 123218758.
* L-Serine <=> O-Acetyl-L-serine. L-Serine + Acetyl-CoA <=> O-Acetyl-L-serine + CoA (R00586, EC 2.3.1.30). Catalysed by serine O-acetyltransferase: 123192433, 123193648, 123198713, 123200806, 123202498, 123206866, 123207646, 123219482.
* Hydrogen sulfide + O-Acetyl-L-serine <=> Acetate + L-Cysteine. O-Acetyl-L-serine + Hydrogen sulfide <=> L-Cysteine + Acetate (R00897, EC 2.5.1.47). Catalysed by cysteine synthase: 123196160, 123209275, 123209701, 123209995, 123210168, 123210186, 123211640, 123211830, 123220821, 123221371, 123221372; L-3-cyanoalanine synthase/ cysteine synthase: 123217493.
* L-Serine <=> 5,10-Methylenetetrahydromethanopterin. L-Serine + 5,6,7,8-Tetrahydromethanopterin <=> 5,10-Methylenetetrahydromethanopterin + Glycine + H2O (R09099, EC 2.1.2.1). Catalysed by glycine hydroxymethyltransferase: 123193278, 123194721, 123202711, 123212004, 123214422, 123221263, 123228584, 123229348.
* 2-Phospho-D-glycerate <=> 3-Phospho-D-glycerate (R01518, EC 5.4.2.11, 5.4.2.12). Catalysed by 2,3-bisphosphoglycerate-dependent phosphoglycerate mutase: 123203772, 123229484; 2,3-bisphosphoglycerate-independent phosphoglycerate mutase: 123202351, 123224066; 2,3-bisphosphoglycerate-dependent phosphoglycerate mutase: 123199074, 123203592.
* alpha-D-Glucose 6-phosphate <=> beta-D-Fructose 6-phosphate (R02740, EC 5.3.1.9). Catalysed by glucose-6-phosphate isomerase: 123203544, 123229456.
* Homogentisate <=> 4-Maleylacetoacetate. Homogentisate + Oxygen <=> 4-Maleylacetoacetate (R02519, EC 1.13.11.5). Catalysed by homogentisate 1,2-dioxygenase: 123195723, 123202176, 123206139.
* 4-Maleylacetoacetate <=> 4-Fumarylacetoacetate (R03181, EC 5.2.1.2). Catalysed by maleylacetoacetate isomerase: 123214414, 123217250.
* 3-Fumarylpyruvate <=> Fumarate + Pyruvate. 3-Fumarylpyruvate + H2O <=> Fumarate + Pyruvate (R01085, EC 3.7.1.5). Catalysed by acylpyruvate hydrolase: 123206799, 123220185.
* Formate <=> CO2. Formate + NAD+ <=> H+ + CO2 + NADH (R00519, EC 1.17.1.9). Catalysed by formate dehydrogenase: 123196784, 123206044, 123223623.
* S-(Hydroxymethyl)glutathione <=> S-Formylglutathione. S-(Hydroxymethyl)glutathione + NAD+ <=> S-Formylglutathione + NADH + H+ (R06983, EC 1.1.1.284). Catalysed by S-(hydroxymethyl)glutathione dehydrogenase / alcohol dehydrogenase: 123202779, 123205514, 123216690, 123222397, 123229060, 123230222, 123230223.
* S-Formylglutathione <=> Formate. S-Formylglutathione + H2O <=> Formate + Glutathione (R00527, EC 3.1.2.12). Catalysed by S-formylglutathione hydrolase: 123198424.
* D-Gluconic acid <=> 6-Phospho-D-gluconate. ATP + D-Gluconic acid <=> ADP + 6-Phospho-D-gluconate (R01737, EC 2.7.1.12). Catalysed by gluconokinase: 123205161, 123209270.
* L-Aspartate 4-semialdehyde <=> (2S,4S)-4-Hydroxy-2,3,4,5-tetrahydrodipicolinate. L-Aspartate 4-semialdehyde + Pyruvate <=> (2S,4S)-4-Hydroxy-2,3,4,5-tetrahydrodipicolinate + H2O (R10147, EC 4.3.3.7). Catalysed by 4-hydroxy-tetrahydrodipicolinate synthase: 123210327, 123227184.
* Xanthine <=> Urate. Xanthine + NAD+ + H2O <=> Urate + NADH + H+ (R02103, EC 1.17.1.4). Catalysed by xanthine dehydrogenase/oxidase: 123208797.
* Urate <=> 5-Hydroxyisourate. Urate + Oxygen + H2O <=> 5-Hydroxyisourate + Hydrogen peroxide (R02106, EC 1.7.3.3). Catalysed by urate oxidase: 123192500, 123227169.
* 5-Hydroxyisourate <=> 5-Hydroxy-2-oxo-4-ureido-2,5-dihydro-1H-imidazole-5-carboxylate. 5-Hydroxyisourate + H2O <=> 5-Hydroxy-2-oxo-4-ureido-2,5-dihydro-1H-imidazole-5-carboxylate (R06601, EC 3.5.2.17). Catalysed by hydroxyisourate hydrolase: 123208436.
* (S)-Allantoin <=> Allantoate. (S)-Allantoin + H2O <=> Allantoate (R02425, EC 3.5.2.5). Catalysed by allantoinase: 123217999.
* Urea <=> HCO3- + Ammonia. Urea + 2 H2O <=> HCO3- + 2 Ammonia (R13420, EC 3.5.1.5). Catalysed by urease: 123214036.
* Ammonia <=> L-Glutamine. ATP + L-Glutamate + Ammonia <=> ADP + Orthophosphate + L-Glutamine (R00253, EC 6.3.1.2). Catalysed by glutamine synthetase: 123197930, 123205754, 123209972, 123226486.
* (S)-Ureidoglycolate <=> Ammonia + CO2. (S)-Ureidoglycolate + H2O <=> Glyoxylate + 2 Ammonia + CO2 (R00469, EC 3.5.1.116). Catalysed by ureidoglycolate amidohydrolase: 123211688.
* Allantoate <=> (S)-Ureidoglycine. Allantoate + H2O <=> (S)-Ureidoglycine + Ammonia + CO2 (R02423, EC 3.5.3.9). Catalysed by allantoate deiminase: 123219306.
* (S)-Ureidoglycine <=> (S)-Ureidoglycolate. (S)-Ureidoglycine + H2O <=> (S)-Ureidoglycolate + Ammonia (R05554, EC 3.5.3.26). Catalysed by (S)-ureidoglycine aminohydrolase: 123209967.
* 1,3,7-Trimethyluric acid <=> 3,6,8-Trimethylallantoin. 1,3,7-Trimethyluric acid + Oxygen + 2 H2O <=> 3,6,8-Trimethylallantoin + CO2 + Hydrogen peroxide (R07981, EC 1.7.3.3). Catalysed by urate oxidase: 123192500, 123227169.
* Acrylic acid <=> Acrylamide. Acrylic acid + Ammonia <=> Acrylamide + H2O (R05551, EC 3.5.1.4). Catalysed by amidase: 123197499, 123197560, 123213266, 123213311, 123213312, 123213313, 123213314, 123213315, 123213520, 123214825, 123214935, 123221385.
* Sulfate <=> Adenylyl sulfate. ADP + Sulfate <=> Orthophosphate + Adenylyl sulfate (R00530, EC 2.7.7.5). Catalysed by sulfate adenylyltransferase (ADP) / adenylylsulfatase: 123212000.
* 3'-Phosphoadenylyl sulfate <=> Adenylyl sulfate. 3'-Phosphoadenylyl sulfate + H2O <=> Adenylyl sulfate + Orthophosphate (R00508, EC 3.1.3.7). Catalysed by 3'(2'), 5'-bisphosphate nucleotidase: 123211110, 123218596, 123230332, 123230334; 3'(2'), 5'-bisphosphate nucleotidase / inositol polyphosphate 1-phosphatase: 123199195, 123205585, 123223973.
* Sulfite <=> Sulfate. Sulfite + Oxygen + H2O <=> Sulfate + Hydrogen peroxide (R00533, EC 1.8.3.1). Catalysed by sulfite oxidase: 123223686, 123225502.
* Sulfite <=> Adenylyl sulfate. AMP + Sulfite + Glutathione disulfide <=> Adenylyl sulfate + 2 Glutathione (R05717, EC 1.8.4.9). Catalysed by adenylyl-sulfate reductase (glutathione): 123192770, 123219166.
* O-Succinyl-L-homoserine + Hydrogen sulfide <=> L-Homocysteine + Succinate (R01288, EC 2.5.1.48). Catalysed by cystathionine gamma-synthase: 123197605.
* S-Sulfanylglutathione <=> Sulfite. S-Sulfanylglutathione + Oxygen + H2O <=> Glutathione + Sulfite (R08678, EC 1.13.11.18). Catalysed by sulfur dioxygenase: 123201305, 123201971.
* Methanethiol <=> Hydrogen sulfide. Methanethiol + Oxygen + H2O <=> Hydrogen sulfide + Formaldehyde + Hydrogen peroxide (R01851, EC 1.8.3.4). Catalysed by methanethiol oxidase: 123221597.
* Thiosulfate <=> Sulfite. Thiosulfate + Cyanide ion <=> Sulfite + Thiocyanate (R01931, EC 2.8.1.1). Catalysed by thiosulfate/3-mercaptopyruvate sulfurtransferase: 123198430, 123206672, 123225188.
* D-Glucose 1-phosphate <=> UDP-glucose. UTP + D-Glucose 1-phosphate <=> Diphosphate + UDP-glucose (R00289, EC 2.7.7.64, 2.7.7.9). Catalysed by UTP--glucose-1-phosphate uridylyltransferase: 123196836, 123197783, 123226553; UDP-sugar pyrophosphorylase: 123203258, 123206225.
* UDP-glucose <=> UDP-glucuronate. UDP-glucose + H2O + 2 NAD+ <=> UDP-glucuronate + 2 NADH + 2 H+ (R00286, EC 1.1.1.22). Catalysed by UDPglucose 6-dehydrogenase: 123197900, 123211482, 123214715, 123216472, 123226015.
* O-Phospho-L-serine <=> L-Serine. O-Phospho-L-serine + H2O <=> L-Serine + Orthophosphate (R00582, EC 3.1.3.3). Catalysed by phosphoserine phosphatase: 123196583, 123204528.
* Ethanol <=> Acetaldehyde. Ethanol + NADP+ <=> Acetaldehyde + NADPH + H+ (R00746, EC 1.1.1.2). Catalysed by alcohol dehydrogenase (NADP+): 123208251, 123208270, 123208277, 123208293, 123214009.
* Ethanol <=> Acetaldehyde. Ethanol + NAD+ <=> Acetaldehyde + NADH + H+ (R00754, EC 1.1.1.1). Catalysed by alcohol dehydrogenase: 123196360, 123205725, 123221747; S-(hydroxymethyl)glutathione dehydrogenase / alcohol dehydrogenase: 123202779, 123205514, 123216690, 123222397, 123229060, 123230222, 123230223; alcohol dehydrogenase class-P: 123203381, 123203382, 123203383, 123216152, 123229468.
* D-Fructose 1-phosphate <=> Glycerone phosphate. D-Fructose 1-phosphate <=> Glycerone phosphate + D-Glyceraldehyde (R02568, EC 4.1.2.13). Catalysed by fructose-bisphosphate aldolase, class I: 123201998, 123212986, 123214442, 123214782, 123221363, 123228150, 123228420.
* alpha-D-Glucose <=> beta-D-Glucose (R01602, EC 5.1.3.3). Catalysed by aldose 1-epimerase: 123195398, 123197374, 123211750.
* beta-D-Glucose <=> beta-D-Glucose 6-phosphate. ATP + beta-D-Glucose <=> ADP + beta-D-Glucose 6-phosphate (R01600, EC 2.7.1.1). Catalysed by hexokinase: 123194585, 123199606, 123200119, 123205861, 123206194, 123206363, 123209619, 123211002, 123219183, 123224827, 123230159.
* alpha-D-Glucose <=> alpha-D-Glucose 6-phosphate. ATP + alpha-D-Glucose <=> ADP + alpha-D-Glucose 6-phosphate (R01786, EC 2.7.1.1). Catalysed by hexokinase: 123194585, 123199606, 123200119, 123205861, 123206194, 123206363, 123209619, 123211002, 123219183, 123224827, 123230159.
* D-Glucose 1-phosphate <=> alpha-D-Glucose 6-phosphate (R00959, EC 5.4.2.2). Catalysed by phosphoglucomutase: 123202219, 123205392, 123214996, 123217309, 123225905.
* Benzoyl phosphate <=> Benzoate. Benzoyl phosphate + H2O <=> Benzoate + Orthophosphate (R01421, EC 3.6.1.7). Catalysed by acylphosphatase: 123218508.
* D-Glucuronate <=> D-Glucuronate 1-phosphate. ATP + D-Glucuronate <=> ADP + D-Glucuronate 1-phosphate (R01476, EC 2.7.1.43). Catalysed by glucuronokinase: 123196065, 123196066, 123224308.
* D-Glucuronate 1-phosphate <=> UDP-glucuronate. UTP + D-Glucuronate 1-phosphate <=> Diphosphate + UDP-glucuronate (R01381, EC 2.7.7.64). Catalysed by UDP-sugar pyrophosphorylase: 123203258, 123206225.
* Pyridoxine <=> Pyridoxal. Pyridoxine + NADP+ <=> Pyridoxal + NADPH + H+ (R01708, EC 1.1.1.65). Catalysed by pyridoxine 4-dehydrogenase: 123193042.
* Pyridoxamine <=> Pyridoxal. Pyridoxamine + H2O + Oxygen <=> Pyridoxal + Ammonia + Hydrogen peroxide (R01710, EC 1.4.3.5). Catalysed by pyridoxamine 5'-phosphate oxidase: 123216792, 123217104; pyridoxal 5'-phosphate synthase / NAD(P)H-hydrate epimerase: 123202574, 123230214.
* Pyridoxine <=> Pyridoxal. Pyridoxine + Oxygen <=> Pyridoxal + Hydrogen peroxide (R01711, EC 1.4.3.5). Catalysed by pyridoxamine 5'-phosphate oxidase: 123216792, 123217104; pyridoxal 5'-phosphate synthase / NAD(P)H-hydrate epimerase: 123202574, 123230214.
* O-Phospho-L-homoserine <=> L-Threonine. O-Phospho-L-homoserine + H2O <=> L-Threonine + Orthophosphate (R01466, EC 4.2.3.1). Catalysed by threonine synthase: 123201059, 123211337, 123218012.
* L-Threonine <=> Glycine. L-Threonine <=> Glycine + Acetaldehyde (R00751, EC 4.1.2.48). Catalysed by threonine aldolase: 123196721, 123209317, 123220380.
* L-Homoserine <=> L-Aspartate 4-semialdehyde. L-Homoserine + NAD+ <=> L-Aspartate 4-semialdehyde + NADH + H+ (R01773, EC 1.1.1.3). Catalysed by bifunctional aspartokinase / homoserine dehydrogenase 1: 123202576, 123229803.
* L-Homoserine <=> L-Aspartate 4-semialdehyde. L-Homoserine + NADP+ <=> L-Aspartate 4-semialdehyde + NADPH + H+ (R01775, EC 1.1.1.3). Catalysed by bifunctional aspartokinase / homoserine dehydrogenase 1: 123202576, 123229803.
* Pectin <=> Pectate. Pectin + n H2O <=> n Methanol + Pectate (R02362, EC 3.1.1.11). Catalysed by pectinesterase: 123192749, 123192957, 123192958, 123193666, 123193671, 123193674, 123194321, 123194322, 123194324, 123194456, 123198125, 123198684, 123200400, 123200983, 123201257, 123206789, 123211598, 123212383, 123215250, 123215488, 123215606, 123215610, 123215983, 123216137, 123216138, 123218104, 123218823, 123218824, 123219286, 123219500, 123220567, 123221500, 123221761, 123221896, 123222422, 123222424, 123223309, 123223310, 123225416, 123228392, 123230378, 123230380, 123230382.
* Pectate <=> Digalacturonate. Pectate + H2O <=> Digalacturonate + Pectate (R02360, EC 3.2.1.15). Catalysed by polygalacturonase: 123195691, 123195695, 123195697, 123196840, 123196885, 123196964, 123196998, 123197587, 123207410, 123210946, 123211928, 123211929, 123211930, 123211931, 123214886, 123216377, 123220579, 123221454, 123221455, 123221537, 123221538, 123221650, 123221939, 123222699.
* Digalacturonate <=> D-Galacturonate. Digalacturonate + H2O <=> 2 D-Galacturonate (R07413, EC 3.2.1.67). Catalysed by galacturan 1,4-alpha-galacturonidase: 123196475, 123200723, 123200768, 123200892, 123204988, 123205208, 123205245, 123205246, 123205247, 123205248, 123205260, 123205261, 123206793, 123209777, 123209801, 123211593, 123212509, 123214343, 123215278, 123220468, 123221709, 123223191, 123223455, 123223933, 123224395, 123228745, 123228750.
* Pectate <=> 4-(4-Deoxy-alpha-D-gluc-4-enuronosyl)-D-galacturonate. Pectate <=> 4-(4-Deoxy-alpha-D-gluc-4-enuronosyl)-D-galacturonate + Pectate (R02361, EC 4.2.2.2). Catalysed by pectate lyase: 123192363, 123195569, 123197038, 123197666, 123209179, 123210207, 123210770, 123212073, 123212092, 123213837, 123215676, 123216510, 123218844, 123220335, 123221069, 123222858, 123224772, 123228031, 123228127.
* (S)-Lactate <=> Pyruvate. (S)-Lactate + NAD+ <=> Pyruvate + NADH + H+ (R00703, EC 1.1.1.27). Catalysed by L-lactate dehydrogenase: 123210944, 123211691.
* 6-Hydroxyhexanoic acid <=> Adipate semialdehyde. 6-Hydroxyhexanoic acid + NADP+ <=> Adipate semialdehyde + NADPH + H+ (R05231, EC 1.1.1.2). Catalysed by alcohol dehydrogenase (NADP+): 123208251, 123208270, 123208277, 123208293, 123214009.
* LL-2,6-Diaminoheptanedioate <=> meso-2,6-Diaminoheptanedioate (R02735, EC 5.1.1.7). Catalysed by diaminopimelate epimerase: 123218491.
* meso-2,6-Diaminoheptanedioate <=> L-Lysine. meso-2,6-Diaminoheptanedioate <=> L-Lysine + CO2 (R00451, EC 4.1.1.20). Catalysed by diaminopimelate decarboxylase: 123213143.
* 3-Hydroxy-3-(4-methylpent-3-en-1-yl)glutaryl-CoA <=> 7-Methyl-3-oxo-6-octenoyl-CoA. 3-Hydroxy-3-(4-methylpent-3-en-1-yl)glutaryl-CoA <=> 7-Methyl-3-oxo-6-octenoyl-CoA + Acetate (R08090, EC 4.1.3.4). Catalysed by hydroxymethylglutaryl-CoA lyase: 123210487, 123221050, 123225473.
* (2E)-5-Methylhexa-2,4-dienoyl-CoA <=> 3-Hydroxy-5-methylhex-4-enoyl-CoA. (2E)-5-Methylhexa-2,4-dienoyl-CoA + H2O <=> 3-Hydroxy-5-methylhex-4-enoyl-CoA (R08093, EC 4.2.1.17). Catalysed by enoyl-CoA hydratase: 123221752.
* O-Phospho-L-serine <=> 3-Phosphonooxypyruvate. O-Phospho-L-serine + 2-Oxoglutarate <=> 3-Phosphonooxypyruvate + L-Glutamate (R04173, EC 2.6.1.52). Catalysed by phosphoserine aminotransferase: 123192448, 123199361.
* 2,3,4,5-Tetrahydrodipicolinate <=> (2S,4S)-4-Hydroxy-2,3,4,5-tetrahydrodipicolinate. 2,3,4,5-Tetrahydrodipicolinate + NAD+ + H2O <=> (2S,4S)-4-Hydroxy-2,3,4,5-tetrahydrodipicolinate + NADH + H+ (R04198, EC 1.17.1.8). Catalysed by 4-hydroxy-tetrahydrodipicolinate reductase: 123193596, 123207735, 123226966.
* 2,3,4,5-Tetrahydrodipicolinate <=> (2S,4S)-4-Hydroxy-2,3,4,5-tetrahydrodipicolinate. 2,3,4,5-Tetrahydrodipicolinate + NADP+ + H2O <=> (2S,4S)-4-Hydroxy-2,3,4,5-tetrahydrodipicolinate + NADPH + H+ (R04199, EC 1.17.1.8). Catalysed by 4-hydroxy-tetrahydrodipicolinate reductase: 123193596, 123207735, 123226966.
* Protoanemonin <=> cis-Acetylacrylate. Protoanemonin + H2O <=> cis-Acetylacrylate (R05510, EC 3.1.1.45). Catalysed by carboxymethylenebutenolidase: 123196960, 123202771, 123207816, 123208165.
* cis-4-Carboxymethylenebut-2-en-4-olide <=> 2-Maleylacetate. cis-4-Carboxymethylenebut-2-en-4-olide + H2O <=> 2-Maleylacetate (R03893, EC 3.1.1.45). Catalysed by carboxymethylenebutenolidase: 123196960, 123202771, 123207816, 123208165.
* Chloroacetaldehyde <=> Chloroacetic acid. Chloroacetaldehyde + NAD+ + H2O <=> Chloroacetic acid + NADH + H+ (R05286, EC 1.2.1.3). Catalysed by aldehyde dehydrogenase (NAD+): 123202741, 123206924, 123207162, 123207335, 123212096, 123212739, 123217511, 123224790, 123225366, 123227700, 123229225.
* trans-3-Chloro-2-propene-1-ol <=> trans-3-Chloroallyl aldehyde. trans-3-Chloro-2-propene-1-ol + NAD+ <=> trans-3-Chloroallyl aldehyde + NADH + H+ (R05233, EC 1.1.1.1). Catalysed by alcohol dehydrogenase: 123196360, 123205725, 123221747; S-(hydroxymethyl)glutathione dehydrogenase / alcohol dehydrogenase: 123202779, 123205514, 123216690, 123222397, 123229060, 123230222, 123230223.
* trans-3-Chloroallyl aldehyde <=> trans-3-Chloroacrylic acid. trans-3-Chloroallyl aldehyde + H2O <=> trans-3-Chloroacrylic acid + 2 H+ (R05237, EC 1.2.1.3). Catalysed by aldehyde dehydrogenase (NAD+): 123202741, 123206924, 123207162, 123207335, 123212096, 123212739, 123217511, 123224790, 123225366, 123227700, 123229225.
* cis-3-Chloro-2-propene-1-ol <=> cis-3-Chloroallyl aldehyde. cis-3-Chloro-2-propene-1-ol + NAD+ <=> cis-3-Chloroallyl aldehyde + NADH + H+ (R05234, EC 1.1.1.1). Catalysed by alcohol dehydrogenase: 123196360, 123205725, 123221747; S-(hydroxymethyl)glutathione dehydrogenase / alcohol dehydrogenase: 123202779, 123205514, 123216690, 123222397, 123229060, 123230222, 123230223.
* cis-3-Chloroallyl aldehyde <=> cis-3-Chloroacrylic acid. cis-3-Chloroallyl aldehyde + H2O <=> cis-3-Chloroacrylic acid + 2 H+ (R05238, EC 1.2.1.3). Catalysed by aldehyde dehydrogenase (NAD+): 123202741, 123206924, 123207162, 123207335, 123212096, 123212739, 123217511, 123224790, 123225366, 123227700, 123229225.
* cis-2-Chloro-4-carboxymethylenebut-2-en-1,4-olide <=> 2-Chloromaleylacetate. cis-2-Chloro-4-carboxymethylenebut-2-en-1,4-olide + H2O <=> 2-Chloromaleylacetate (R05511, EC 3.1.1.45). Catalysed by carboxymethylenebutenolidase: 123196960, 123202771, 123207816, 123208165.
* trans-4-Carboxymethylenebut-2-en-4-olide <=> 2-Maleylacetate. trans-4-Carboxymethylenebut-2-en-4-olide + H2O <=> 2-Maleylacetate (R06838, EC 3.1.1.45). Catalysed by carboxymethylenebutenolidase: 123196960, 123202771, 123207816, 123208165.
* 2,5-Dichloro-carboxymethylenebut-2-en-4-olide <=> 2,5-Dichloro-4-oxohex-2-enedioate. 2,5-Dichloro-carboxymethylenebut-2-en-4-olide + H2O <=> 2,5-Dichloro-4-oxohex-2-enedioate (R06835, EC 3.1.1.45). Catalysed by carboxymethylenebutenolidase: 123196960, 123202771, 123207816, 123208165.
* 1-Hydroxymethylnaphthalene <=> 1-Naphthaldehyde. 1-Hydroxymethylnaphthalene + NAD+ <=> 1-Naphthaldehyde + NADH + H+ (R06917, EC 1.1.1.1). Catalysed by alcohol dehydrogenase: 123196360, 123205725, 123221747; S-(hydroxymethyl)glutathione dehydrogenase / alcohol dehydrogenase: 123202779, 123205514, 123216690, 123222397, 123229060, 123230222, 123230223.
* (2-Naphthyl)methanol <=> 2-Naphthaldehyde. (2-Naphthyl)methanol + NAD+ <=> 2-Naphthaldehyde + NADH + H+ (R06927, EC 1.1.1.1). Catalysed by alcohol dehydrogenase: 123196360, 123205725, 123221747; S-(hydroxymethyl)glutathione dehydrogenase / alcohol dehydrogenase: 123202779, 123205514, 123216690, 123222397, 123229060, 123230222, 123230223.
* 2-Phenylacetamide <=> Phenylacetic acid. 2-Phenylacetamide + H2O <=> Phenylacetic acid + Ammonia (R02540, EC 3.5.1.4). Catalysed by amidase: 123197499, 123197560, 123213266, 123213311, 123213312, 123213313, 123213314, 123213315, 123213520, 123214825, 123214935, 123221385.
* Benzamide <=> Benzoate. Benzamide + H2O <=> Benzoate + Ammonia (R05590, EC 3.5.1.4). Catalysed by amidase: 123197499, 123197560, 123213266, 123213311, 123213312, 123213313, 123213314, 123213315, 123213520, 123214825, 123214935, 123221385.
* 5-Fluoromuconolactone <=> 2-Maleylacetate. 5-Fluoromuconolactone + H2O <=> 2-Maleylacetate + Hydrofluoric acid (R08120, EC 3.1.1.45). Catalysed by carboxymethylenebutenolidase: 123196960, 123202771, 123207816, 123208165.
* 4-Fluoromuconolactone <=> 2-Maleylacetate. 4-Fluoromuconolactone + H2O <=> 2-Maleylacetate + Hydrofluoric acid (R08121, EC 3.1.1.45). Catalysed by carboxymethylenebutenolidase: 123196960, 123202771, 123207816, 123208165.
* 2,3,5-Trichlorodienelactone <=> 2,3,5-Trichloromaleylacetate. 2,3,5-Trichlorodienelactone + H2O <=> 2,3,5-Trichloromaleylacetate (R09136, EC 3.1.1.45). Catalysed by carboxymethylenebutenolidase: 123196960, 123202771, 123207816, 123208165.
* 3-Chloro-2-methyldienelactone <=> 3-Chloro-2-methylmaleylacetate. 3-Chloro-2-methyldienelactone + H2O <=> 3-Chloro-2-methylmaleylacetate (R09220, EC 3.1.1.45). Catalysed by carboxymethylenebutenolidase: 123196960, 123202771, 123207816, 123208165.
* 2-Chloro-5-methyl-cis-dienelactone <=> 2-Chloro-5-methylmaleylacetate. 2-Chloro-5-methyl-cis-dienelactone + H2O <=> 2-Chloro-5-methylmaleylacetate (R09222, EC 3.1.1.45). Catalysed by carboxymethylenebutenolidase: 123196960, 123202771, 123207816, 123208165.
* (R)-Lactate <=> Methylglyoxal. (R)-Lactate <=> Methylglyoxal + H2O (R09796, EC 4.2.1.130). Catalysed by D-lactate dehydratase: 123226441.

Other genes on the map:
* 123198034: isoprenylcysteine alpha-carbonyl methylesterase ICME-like isoform X1 [K15889; EC 3.1.1.-]
* 123205980: probable isoprenylcysteine alpha-carbonyl methylesterase ICMEL2 isoform X1 [K15889; EC 3.1.1.-]
* 123214415: probable isoprenylcysteine alpha-carbonyl methylesterase ICMEL1 [K15889; EC 3.1.1.-]
* 123224845: isoprenylcysteine alpha-carbonyl methylesterase ICME-like isoform X1 [K15889; EC 3.1.1.-]

Modules complete in this genome:
* Pentose phosphate pathway (Pentose phosphate cycle) (M00004)
* Pentose phosphate pathway, oxidative phase, glucose-6P => ribulose-5P (M00006)
* Pentose phosphate pathway, non-oxidative phase, fructose-6P => ribose-5P (M00007)
* C4-dicarboxylic acid cycle, phosphoenolpyruvate carboxykinase type (M00170)
* C4-dicarboxylic acid cycle, NAD - malic enzyme type (M00171)
* C4-dicarboxylic acid cycle, NADP - malic enzyme type (M00172)
* Assimilatory nitrate reduction, nitrate => ammonia (M00531)
* CAM (Crassulacean acid metabolism), dark (M00168)
* Reductive pentose phosphate cycle (Calvin cycle) (M00165)
* CAM (Crassulacean acid metabolism), light (M00169)
